1118062.3 (emmamglass/ProbioticsAndWomensHealth): genome-scale metabolic model of Peptoniphilus obesi ph1
File 1118062.3.sbml in the GitHub repository emmamglass/ProbioticsAndWomensHealth.

The model has 752 reactions, 859 metabolites and 506 genes. Metabolites by compartment: cytosol 805, extracellular 54.
The model file names no subsystems; reactions are grouped by the subsystem or pathway that their identifiers have in BiGG, VMH, KEGG or MetaCyc, so a group may be only a fragment of its pathway.

Subsystems (reactions, genes):
- Reactions with no subsystem: 65, 68
- Purine metabolism: 64, 67
- Exchange and demand reactions: 55, 0
- Transport: 51, 0
- Pyrimidine metabolism: 41, 42
- Arginine and proline metabolism: 19, 20
- Metabolism of xenobiotics by cytochrome P450: 19, 2
- Alanine, aspartate and glutamate metabolism: 18, 20
- Cysteine and methionine metabolism: 18, 22
- Nicotinate and nicotinamide metabolism: 16, 18
- Glycine, serine and threonine metabolism: 16, 19
- Porphyrin and chlorophyll metabolism: 15, 15
- Glycolysis / Gluconeogenesis: 14, 18
- Lysine biosynthesis: 13, 16
- Folate biosynthesis: 13, 12
- Fatty acid biosynthesis: 12, 8
- Phenylalanine metabolism: 11, 20
- Riboflavin metabolism: 11, 8
- Phenylalanine, tyrosine and tryptophan biosynthesis: 11, 10
- Terpenoid backbone biosynthesis: 11, 10
- Ubiquinone and other terpenoid-quinone biosynthesis: 11, 6
- Pentose phosphate pathway: 11, 11
- Pantothenate and CoA biosynthesis: 10, 9
- Butanoate metabolism: 9, 7
- Glycerophospholipid metabolism: 9, 12
- One carbon pool by folate: 9, 14
- Methane metabolism: 8, 7
- Amino sugar and nucleotide sugar metabolism: 8, 7
- Glutathione metabolism: 7, 6
- Pyruvate metabolism: 7, 9
- Histidine metabolism: 7, 10
- Glyoxylate and dicarboxylate metabolism: 6, 7
- Peptidoglycan biosynthesis: 6, 9
- Drug metabolism - other enzymes: 6, 8
- Selenocompound metabolism: 6, 14
- Glycerolipid metabolism: 6, 10
- Propanoate metabolism: 5, 7
- Fatty Acid Degradation: 5, 9
- Fructose and mannose metabolism: 5, 4
- Starch and sucrose metabolism: 4, 3
- Cyanoamino acid metabolism: 4, 2
- D-Glutamine and D-glutamate metabolism: 4, 6
- Thiamine metabolism: 4, 4
- Vitamin B6 metabolism: 4, 3
- Galactose metabolism: 4, 1
- Chloroalkane and chloroalkene degradation: 4, 3
- Sulfur metabolism: 4, 4
- Tryptophan metabolism: 3, 8
- Valine, leucine and isoleucine degradation: 3, 3
- Benzoate degradation: 3, 5
- D-Alanine metabolism: 3, 4
- Citrate cycle (TCA cycle): 3, 4
- Nitrogen metabolism: 3, 6
- Biotin metabolism: 3, 4
- Tyrosine metabolism: 3, 1
- Taurine and hypotaurine metabolism: 3, 3
- Styrene degradation: 2, 8
- Limonene and pinene degradation: 2, 3
- Caprolactam degradation: 2, 3
- Carbon fixation in photosynthetic organisms: 2, 2
- Primary bile acid biosynthesis: 2, 1
- Phenylpropanoid biosynthesis: 2, 2
- Aminoacyl-tRNA biosynthesis: 2, 4
- Naphthalene degradation: 2, 1
- Arachidonic acid metabolism: 2, 1
- Pentose and glucuronate interconversions: 2, 2
- beta-Alanine metabolism: 2, 2
- Lipopolysaccharide biosynthesis: 2, 2
- C5-Branched dibasic acid metabolism: 2, 1
- Valine, leucine and isoleucine biosynthesis: 2, 0
- pyoverdine I biosynthesis: 2, 0
- Aminobenzoate degradation: 1, 6
- Butirosin and neomycin biosynthesis: 1, 2
- superpathway of seleno-compound metabolism: 1, 1
- molybdenum cofactor biosynthesis: 1, 2
- fatty acid beta-oxidation II (peroxisome): 1, 5
- Fatty acid elongation: 1, 1
- acetyl-CoA fermentation to butanoate II: 1, 2
- enterobacterial common antigen biosynthesis: 1, 1
- glycerol degradation V: 1, 2
- Drug metabolism - cytochrome P450: 1, 2
- Lysine degradation: 1, 1
- Biosynthesis of siderophore group nonribosomal peptides: 1, 1
- superpathway of (Kdo)2-lipid A biosynthesis: 1, 1
- Polyketide sugar unit biosynthesis: 1, 1
- Biosynthesis of unsaturated fatty acids: 1, 4
- Biosynthesis of ansamycins: 1, 1
- Sphingolipid metabolism: 1, 1
- Steroid hormone biosynthesis: 1, 1
- S-methyl-5'-thioadenosine degradation III: 1, 1
- ribose phosphorylation: 1, 1
- Ascorbate and aldarate metabolism: 1, 1
- thiosulfate oxidation II (via tetrathionate): 1, 0
- L-methionine biosynthesis IV (archaea): 1, 0
- pyrimidine deoxyribonucleotides de novo biosynthesis II: 1, 0
- L-lysine biosynthesis I: 1, 0
- nitrite-dependent anaerobic methane oxidation: 1, 0
- iron reduction and absorption: 1, 0
- nitrogen fixation I (ferredoxin): 1, 0
- hydrogen production I: 1, 0

Biomass reaction Biomass Reaction: 0.4 Protein biosynthesis + 0.15 RNA transcription + 0.05 DNA replication + 0.05 Lipid + 0.2 Cofactor Pool + 20 H2O + 20 ATP => Biomass + 20 ADP + 20 Phosphate